Streptococcus_thermophilus_LMG18311 (SystemsBioinformatics/pub-data): genome-scale metabolic model of Streptococcus thermophilus
File Streptococcus_thermophilus_LMG18311.xml in the GitHub repository SystemsBioinformatics/pub-data.
Streptococcus_thermophilus_LMG18311.xml converted from the original Simpheny simulation into SBML Level 3 FBC version 2 using CBMPy (http://cbmpy.sourceforge.net). Please contact a team member for more information: http://teusinkbruggemanlab.nl/team/

The model has 560 reactions, 599 metabolites and 407 genes. Metabolites by compartment: cytosol 474, extra_organism 125.
The model file names no subsystems; reactions are grouped by the subsystem or pathway that their identifiers have in BiGG, VMH, KEGG or MetaCyc, so a group may be only a fragment of its pathway.

Subsystems (reactions, genes):
- Reactions with no subsystem: 103, 87
- Transport: 62, 55
- Nucleotide Salvage Pathway: 59, 23
- Exchange and demand reactions: 47, 0
- Cofactor and Prosthetic Group Biosynthesis: 28, 26
- Purine and Pyrimidine Biosynthesis: 19, 21
- tRNA charging: 18, 20
- Alternate Carbon Metabolism: 18, 14
- Cell Envelope Biosynthesis: 18, 16
- Valine, leucine, and isoleucine metabolism: 15, 9
- Arginine and proline metabolism: 14, 13
- Transport, extracellular: 14, 8
- Glycolysis / Gluconeogenesis: 13, 18
- Threonine and Lysine Metabolism: 12, 11
- Tyrosine, Tryptophan, and Phenylalanine Metabolism: 10, 13
- Folate Metabolism: 8, 6
- Methionine Metabolism: 6, 5
- Pentose phosphate pathway: 5, 4
- Alanine and Aspartate Metabolism: 5, 4
- Transport, Vacuolar: 5, 1
- Amino Acid Metabolism: 5, 3
- Glycine and Serine Metabolism: 5, 6
- Pyruvate metabolism: 4, 5
- Peptidoglycan Metabolism: 4, 3
- Cysteine Metabolism: 4, 4
- Sterol Biosynthesis: 3, 3
- Citric Acid Cycle: 3, 3
- Purine synthesis: 3, 4
- Nucleotide interconversion: 3, 2
- Amino acids and related molecules: 3, 5
- Histidine metabolism: 2, 3
- Methionine and cysteine metabolism: 2, 1
- Galactose metabolism: 2, 2
- Glutamate metabolism: 2, 2
- Nucleotide Metabolism: 2, 3
- Thiamine metabolism: 2, 2
- Anaplerotic Reactions: 2, 2
- Lipids: 1, 1
- Glyoxylate Metabolism: 1, 1
- Tetrahydrobiopterin: 1, 1
- Tetrahydramethanopterin Biosynthesis: 1, 1
- Glycerophospholipid metabolism: 1, 1
- Folate biosynthesis: 1, 1
- Biomass and maintenance functions: 1, 0
- Nicotinate and nicotinamide metabolism: 1, 1
- Vitamins and Cofactor Biosynthesis: 1, 1
- Lipopolysaccharide Biosynthesis / Recycling: 1, 1
- ATP-driven transport: 1, 3
- Citrate cycle (TCA cycle): 1, 0
- Cholesterol metabolism: 1, 1
- Purine metabolism: 1, 1
- NAD Metabolism: 1, 3
- Carbohydrates and related molecules: 1, 0
- Pyrimidine metabolism: 1, 1
- PEP-dependent transporter: 1, 2
- Nitrogen metabolism: 1, 1
- Methylglyoxal Metabolism: 1, 1
- Transport, Inner Membrane: 1, 2
- Respiration: 1, 1
- Phenylalanine, tyrosine and tryptophan biosynthesis: 1, 1
- Membrane Lipid Metabolism: 1, 5
- Oxidative Phosphorylation: 1, 2
- Glutathione metabolism: 1, 1
- COA SYNTHESIS: 1, 1
- Nucleotides and nucleic acids: 1, 3
- Butanoate metabolism: 1, 1
- Carbohydrate Metabolism: 1, 1

Biomass reaction biomass equation STU specific: 3.2e-05 DNA of S thermophilus + 2.4e-05 1 lysyl phosphatidyl glycerol lactis specific + 0.000172 diglucosyl 1 2 diacylglycerol + 0.248041 Polysaccharide units Lactis specific + 2.3e-05 monoglucosyl 1 2 diacylglycerol + 0.12447 peptidoglycan + 1e-05 FAD + 0.000107 Phospatidylglycerol Lactis specific + 0.0018 Nicotinamide adenine dinucleotide + 0.00018 Coenzyme A + 1e-05 5 6 7 8 Tetrahydrofolate + 0.002674 RNA biosynthesis lactis + 0.000148 Lipoteichoic acid n16 with 0 38 ala and 062 gal + 0.002332 protein for S thermophilus CNRZ1066 + 18.15 ATP + 1.8e-05 Undecaprenyl diphosphate + 0.000241 Cardiolipin lactis specific + 18.15 H2O + 1e-05 Thiamine diphosphate => 18.15 Phosphate + 18.15 ADP + 18.15 H